AGORA 1.03 Peptoniphilus indolicus ATCC 29427: Nucleotide salvage pathway
Organism: Peptoniphilus indolicus ATCC 29427
4 reactions and 5 genes.

1. Adenine Phosphoribosyltransferase, EC 2.4.2.7, 2.4.2.8
   Adenine + 5-Phospho-alpha-D-ribose 1-diphosphate => AMP + Diphosphate  (cytosol)
   Genes: g.28898.CDS.1604

2. Guanine Phosphoribosyltransferase, EC 2.4.2.22, 2.4.2.7, 2.4.2.8
   Guanine + 5-Phospho-alpha-D-ribose 1-diphosphate => GMP + Diphosphate  (cytosol)
   Genes: g.28898.CDS.1162 or g.28898.CDS.672

3. Hypoxanthine Phosphoribosyltransferase (Hypoxanthine), EC 2.4.2.8
   Hypoxanthine + 5-Phospho-alpha-D-ribose 1-diphosphate => IMP + Diphosphate  (cytosol)
   Genes: g.28898.CDS.672 or g.28898.CDS.1162

4. uracil phosphoribosyltransferase, EC 2.4.2.9
   5-Phospho-alpha-D-ribose 1-diphosphate + uracil => Diphosphate + UMP  (cytosol)
   Genes: g.28898.CDS.2105 and (g.28898.CDS.2105 or g.28898.CDS.537)

Genes: g.28898.CDS.1604, g.28898.CDS.1162, g.28898.CDS.672, g.28898.CDS.2105, g.28898.CDS.537